One subsystem of ZS_bin_9_pep (JianfengLiu1/Biohydrogen_GEMs_iMeta), a genome-scale metabolic model of an organism or community that the file does not name: 22 reactions and 18 genes.
The model file names no subsystems; reactions are grouped by the subsystem or pathway that their identifiers have in BiGG, VMH, KEGG or MetaCyc, so a group may be only a fragment of its pathway.

1. Adenylosuccinate synthase, EC 6.3.4.4
   L-Aspartate + GTP + IMP -> N6-(1,2-Dicarboxyethyl)-AMP + GDP + 2 H+ + Phosphate  (cytosol)
   Genes: ZS_bin_9_GM000177
   Rhea 15753, 15754; KEGG R01135; MetaNetX MNXR95495

2. Adenylsuccinate lyase, EC 4.3.2.2
   N6-(1,2-Dicarboxyethyl)-AMP <-> AMP + Fumarate  (cytosol)
   Genes: ZS_bin_9_GM000872
   Rhea 16853, 16854; KEGG R01083; MetaNetX MNXR95493

3. Adenylosuccinate lyase, EC 4.3.2.2
   (S)-2-[5-Amino-1-(5-phospho-D-ribosyl)imidazole-4-carboxamido]succinate <-> 5-Amino-1-(5-Phospho-D-ribosyl)imidazole-4-carboxamide + Fumarate  (cytosol)
   Genes: ZS_bin_9_GM000872
   Rhea 23920, 23921; KEGG R04559; MetaNetX MNXR108966

4. Phosphoribosylaminoimidazolecarboxamide formyltransferase, EC 2.1.2.3
   10-Formyltetrahydrofolate + 5-Amino-1-(5-Phospho-D-ribosyl)imidazole-4-carboxamide <-> 5-Formamido-1-(5-phospho-D-ribosyl)imidazole-4-carboxamide + 5,6,7,8-Tetrahydrofolate  (cytosol)
   Genes: ZS_bin_9_GM001331
   Rhea 22192, 22193; KEGG R04560; MetaNetX MNXR95639

5. IMP cyclohydrolase, EC 2.1.2.3, 3.5.4.10
   H2O + IMP <-> 5-Formamido-1-(5-phospho-D-ribosyl)imidazole-4-carboxamide  (cytosol)
   Genes: ZS_bin_9_GM001331
   Rhea 18445, 18446; KEGG R01127; MetaNetX MNXR100783

6. Phosphoribosylglycinamide formyltransferase, EC 2.1.2.2
   10-Formyltetrahydrofolate + N1-(5-Phospho-D-ribosyl)glycinamide <-> N2-Formyl-N1-(5-phospho-D-ribosyl)glycinamide + H+ + 5,6,7,8-Tetrahydrofolate  (cytosol)
   Genes: ZS_bin_9_GM000769
   Rhea 15053, 15054; KEGG R04325; MetaNetX MNXR99623

7. Phosphoribosylformylglycinamidine synthase, EC 6.3.5.3
   ATP + N2-Formyl-N1-(5-phospho-D-ribosyl)glycinamide + L-Glutamine + H2O -> ADP + 2-(Formamido)-N1-(5-phospho-D-ribosyl)acetamidine + L-Glutamate + 2 H+ + Phosphate  (cytosol)
   Genes: ZS_bin_9_GM000367
   Rhea 17129, 17130; MetaNetX MNXR138721

8. Aspartate carbamoyltransferase, EC 2.1.3.2
   L-Aspartate + Carbamoyl phosphate -> N-Carbamoyl-L-aspartate + H+ + Phosphate  (cytosol)
   Genes: ZS_bin_9_GM000503 or (ZS_bin_9_GM000503 and ZS_bin_9_GM000504)
   Rhea 20013, 20014; KEGG R01397; MetaNetX MNXR96080

9. Dihydroorotase, EC 3.5.2.3
   (S)-Dihydroorotate + H2O <-> N-Carbamoyl-L-aspartate + H+  (cytosol)
   Genes: ZS_bin_9_GM001073
   Rhea 24296, 24297; KEGG R01993; MetaNetX MNXR97428

10. CTP synthase (glutamine), EC 6.3.4.2
   ATP + L-Glutamine + H2O + UTP -> ADP + CTP + L-Glutamate + 2 H+ + Phosphate  (cytosol)
   Genes: ZS_bin_9_GM000100
   Rhea 26426, 26427; KEGG R00573; MetaNetX MNXR96945

11. Dihydroorotic acid (menaquinone-8)
   (S)-Dihydroorotate + Menaquinone 8 -> Menaquinol 8 + Orotate  (cytosol)
   Genes: ZS_bin_9_GM001828 and ZS_bin_9_GM001829
   Rhea 29199, 29200; MetaNetX MNXR97421

12. Orotate phosphoribosyltransferase, EC 2.4.2.10
   Orotidine 5'-phosphate + Diphosphate <-> Orotate + 5-Phospho-alpha-D-ribose 1-diphosphate  (cytosol)
   Genes: ZS_bin_9_GM000422
   Rhea 10380, 10381; KEGG R01870; MetaNetX MNXR102231

13. Glutamine phosphoribosyldiphosphate amidotransferase, EC 2.4.2.14
   L-Glutamine + H2O + 5-Phospho-alpha-D-ribose 1-diphosphate -> L-Glutamate + Diphosphate + 5-Phospho-beta-D-ribosylamine  (cytosol)
   Rhea 14905, 14906; KEGG R01072; MetaNetX MNXR100287

14. Phosphoribosylglycinamide synthase, EC 6.3.4.13
   ATP + Glycine + 5-Phospho-beta-D-ribosylamine <-> ADP + N1-(5-Phospho-D-ribosyl)glycinamide + H+ + Phosphate  (cytosol)
   Genes: ZS_bin_9_GM001530
   KEGG R04144; MetaNetX MNXR103139

15. Dihydoorotic acid dehydrogenase  irreversible, EC 1.3.99.11
   (S)-Dihydroorotate + O2 -> Hydrogen peroxide + Orotate  (cytosol)
   Genes: ZS_bin_9_GM001828
   Rhea 15441, 15442; MetaNetX MNXR97426

16. IMP dehydrogenase, EC 1.1.1.205
   H2O + IMP + NAD+ -> H+ + NADH + Xanthosine 5'-phosphate  (cytosol)
   Genes: ZS_bin_9_GM000743
   Rhea 11708, 11709; KEGG R01130; MetaNetX MNXR100830

17. GMP synthase, EC 6.3.5.2
   ATP + Ammonium + Xanthosine 5'-phosphate -> AMP + GMP + 2 H+ + Diphosphate  (cytosol)
   Genes: ZS_bin_9_GM001175
   Rhea 18301, 18302; KEGG R01230; MetaNetX MNXR100383

18. Guanylate kinase  GMPdATP, EC 2.7.4.8
   DATP + GMP <-> DADP + GDP  (cytosol)
   MetaNetX MNXR100145

19. GMP synthase, EC 6.3.5.2
   ATP + L-Glutamine + H2O + Xanthosine 5'-phosphate -> AMP + L-Glutamate + GMP + 2 H+ + Diphosphate  (cytosol)
   Genes: ZS_bin_9_GM001175
   Rhea 11680, 11681; KEGG R01231; MetaNetX MNXR100384

20. Orotidine-5'-phosphate decarboxylase, EC 4.1.1.23
   H+ + Orotidine 5'-phosphate -> CO2 + UMP  (cytosol)
   Genes: ZS_bin_9_GM000280
   Rhea 11596, 11597; KEGG R00965; MetaNetX MNXR102190

21. Phosphoribosylaminoimidazolesuccinocarboxamide synthase, EC 6.3.2.6
   5-amino-1-(5-phospho-D-ribosyl)imidazole-4-carboxylate + L-Aspartate + ATP -> (S)-2-[5-Amino-1-(5-phospho-D-ribosyl)imidazole-4-carboxamido]succinate + ADP + H+ + Phosphate  (cytosol)
   Genes: ZS_bin_9_GM001120
   Rhea 22628, 22629; KEGG R04591; MetaNetX MNXR108987

22. YUMP synthetase
   Alpha-D-Ribose 5-phosphate + Uracil <-> H2O + Pseudouridine 5 phosphate  (cytosol)
   Genes: ZS_bin_9_GM000438
   MetaNetX MNXR103310

Genes: ZS_bin_9_GM000872, ZS_bin_9_GM000177, ZS_bin_9_GM001331, ZS_bin_9_GM000503, ZS_bin_9_GM000504, ZS_bin_9_GM000100, ZS_bin_9_GM001828, ZS_bin_9_GM001829, ZS_bin_9_GM001073, ZS_bin_9_GM000769, ZS_bin_9_GM001175, ZS_bin_9_GM000743, ZS_bin_9_GM000280, ZS_bin_9_GM000422, ZS_bin_9_GM001530, ZS_bin_9_GM001120, ZS_bin_9_GM000367, ZS_bin_9_GM000438

Subsystem: Purine and Pyrimidine Biosynthesis